One subsystem of BOM_ss5_draft (dr-richard-barker/Myco_tissue_RNAseq), a genome-scale metabolic model of an organism or community that the file does not name: 10 reactions and 7 genes.
The model file names no subsystems; reactions are grouped by the subsystem or pathway that their identifiers have in BiGG, VMH, KEGG or MetaCyc, so a group may be only a fragment of its pathway.

- 4 Porphobilinogen + H2O → 4 NH3 + Hydroxymethylbilane in the cytosol. porphobilinogen:(4-[2-carboxyethyl]-3-[carboxymethyl]pyrrol-2-yl)methyltransferase (hydrolysing) (EC 2.5.1.61, 4.3.1.8), encoded by KAN1674408.1.
- Siroheme + 2 H+ → Sirohydrochlorin + Fe2+ in the cytosol. S-Adenosyl-L-methionine:uroporphyrin-III C-methyltransferase (EC 4.99.1.4), encoded by KAN1671394.1.
- 4 Fe2+ + O2 + 4 H+ ⇌ 4 fe3 + 2 H2O in the cytosol. Fe(II):oxygen oxidoreductase (EC 1.16.3.1), encoded by KAN1674731.1.
- UroporphyrinogenIII + 2 S-Adenosyl-L-methionine → Precorrin 2 + 2 S-Adenosyl-homocysteine + H+ in the cytosol. S-Adenosyl-L-methionine:uroporphyrin-III C-methyltransferase (EC 2.1.1.107), encoded by KAN1675671.1.
- NAD + Precorrin 2 → NADH + 2 H+ + Sirohydrochlorin in the cytosol. S-Adenosyl-L-methionine:uroporphyrin-III C-methyltransferase (EC 1.3.1.76), encoded by KAN1671394.1.
- 4 H+ + UroporphyrinogenIII → CoproporphyrinogenIII + 4 CO2 in the cytosol. Uroporphyrinogen-III carboxy-lyase (EC 4.1.1.37), encoded by KAN1687001.1.
- 2 ProtoporphyrinogenIX + 3 O2 → 2 Protoporphyrin + 6 H2O in the cytosol. Protoporphyrinogen-IX:oxygen oxidoreductase (EC 1.3.3.4), encoded by KAN1682992.1.
- UroporphyrinogenI + 4 H+ → CoproporphyrinogenI + 4 CO2 in the cytosol. Uroporphyrinogen I carboxy-lyase (EC 4.1.1.37), encoded by KAN1687001.1.
- tRNA-Glu + ATP + L-Glutamate → L-Glutamyl-tRNA-Glu + PPi + AMP + H+ in the cytosol. L-Glutamate:tRNA(Glu) ligase (AMP-forming) (EC 6.1.1.17, 6.1.1.24), encoded by KAN1671505.1.
- 3 O2 + ProtoporphyrinogenIX → 3 H2O2 + Protoporphyrin in the cytosol. protoporphyrinogen oxidase (EC 1.3.3.4), encoded by KAN1682992.1.

Genes: KAN1674731.1, KAN1674408.1, KAN1671394.1, KAN1675671.1, KAN1687001.1, KAN1682992.1, KAN1671505.1

Subsystem: Porphyrin and chlorophyll metabolism